2-Oxocarboxylic acid metabolism - Bartonella sp. WD16.2
KEGG pathway barw01210
Organism: Bartonella sp. WD16.2 (Prokaryotes > Bacteria > Alphaproteobacteria > Bartonella)
Projected from a reference pathway through KEGG orthologs, so not all of it need apply to this organism.
Class: Pathway map

## Citrate cycle, first carbon oxidation, oxaloacetate => 2-oxoglutarate (module M00010, complete in this genome)
1) Oxaloacetate + Acetyl-CoA => Citrate. Citrate + CoA <=> Acetyl-CoA + H2O + Oxaloacetate (R00351, EC 2.3.3.1). Catalysed by citrate synthase: BWD162_004490.
2) Citrate => Isocitrate. Citrate <=> cis-Aconitate + H2O (R01325, EC 4.2.1.3). Catalysed by aconitate hydratase A / 2-methylisocitrate dehydratase: BWD162_015810. Then: Isocitrate <=> cis-Aconitate + H2O (R01900, EC 4.2.1.3). Catalysed by aconitate hydratase A / 2-methylisocitrate dehydratase: BWD162_015810. Alternatively: Citrate <=> Isocitrate (R01324, EC 4.2.1.3). Catalysed by aconitate hydratase A / 2-methylisocitrate dehydratase: BWD162_015810.
3) Isocitrate => 2-Oxoglutarate. Isocitrate + NADP+ <=> Oxalosuccinate + NADPH + H+ (R01899, EC 1.1.1.42). Catalysed by isocitrate dehydrogenase: BWD162_007980. Then: Oxalosuccinate <=> 2-Oxoglutarate + CO2 (R00268, EC 1.1.1.42). Catalysed by isocitrate dehydrogenase: BWD162_007980. Alternatively: Isocitrate + NADP+ <=> 2-Oxoglutarate + CO2 + NADPH + H+ (R00267, EC 1.1.1.42). Catalysed by isocitrate dehydrogenase: BWD162_007980.

## Ornithine biosynthesis, glutamate => ornithine (module M00028, complete in this genome)
1) L-Glutamate => N-Acetyl-L-glutamate. Acetyl-CoA + L-Glutamate <=> CoA + N-Acetyl-L-glutamate (R00259, EC 2.3.1.1). Catalysed by glutamate N-acetyltransferase / amino-acid N-acetyltransferase: BWD162_002110.
2) N-Acetyl-L-glutamate => N-Acetyl-L-glutamate 5-phosphate. ATP + N-Acetyl-L-glutamate <=> ADP + N-Acetyl-L-glutamate 5-phosphate (R02649, EC 2.7.2.8). Catalysed by acetylglutamate kinase: BWD162_015350.
3) N-Acetyl-L-glutamate 5-phosphate => N-Acetyl-L-glutamate 5-semialdehyde. N-Acetyl-L-glutamate 5-semialdehyde + Orthophosphate + NADP+ <=> N-Acetyl-L-glutamate 5-phosphate + NADPH + H+ (R03443, EC 1.2.1.38). Catalysed by N-acetyl-gamma-glutamyl-phosphate reductase: BWD162_004820.
4) N-Acetyl-L-glutamate 5-semialdehyde => N-Acetylornithine. N-Acetylornithine + 2-Oxoglutarate <=> N-Acetyl-L-glutamate 5-semialdehyde + L-Glutamate (R02283, EC 2.6.1.11). Catalysed by acetylornithine/N-succinyldiaminopimelate aminotransferase: BWD162_015740.
5) N-Acetylornithine => L-Ornithine. N-Acetylornithine + L-Glutamate <=> L-Ornithine + N-Acetyl-L-glutamate (R02282, EC 2.3.1.35). Catalysed by glutamate N-acetyltransferase / amino-acid N-acetyltransferase: BWD162_002110.

## Valine/isoleucine biosynthesis, pyruvate => valine / 2-oxobutanoate => isoleucine (module M00019, partly present)
1) Pyruvate => (S)-2-Acetolactate. (S)-2-Acetolactate + CO2 <=> 2 Pyruvate (R00226, EC 2.2.1.6). Catalysed by acetolactate synthase I/II/III large subunit: BWD162_008960.
2) (S)-2-Acetolactate <=> 3-Hydroxy-3-methyl-2-oxobutanoic acid (R05071, EC 1.1.1.86). Catalysed by ketol-acid reductoisomerase: BWD162_008920.
3) 3-Hydroxy-3-methyl-2-oxobutanoic acid => (R)-2,3-Dihydroxy-3-methylbutanoate. (R)-2,3-Dihydroxy-3-methylbutanoate + NADP+ <=> 3-Hydroxy-3-methyl-2-oxobutanoic acid + NADPH + H+ (R04440, EC 1.1.1.86). Catalysed by ketol-acid reductoisomerase: BWD162_008920.
  Alternative to steps 2-3: (S)-2-Acetolactate => (R)-2,3-Dihydroxy-3-methylbutanoate. (R)-2,3-Dihydroxy-3-methylbutanoate + NADP+ <=> (S)-2-Acetolactate + NADPH + H+ (R04439, EC 1.1.1.86). Catalysed by ketol-acid reductoisomerase: BWD162_008920.
4) (R)-2,3-Dihydroxy-3-methylbutanoate => 3-Methyl-2-oxobutanoic acid. (R)-2,3-Dihydroxy-3-methylbutanoate <=> 3-Methyl-2-oxobutanoic acid + H2O (R04441, EC 4.2.1.9). Catalysed by dihydroxy-acid dehydratase: BWD162_015630.
5) 3-Methyl-2-oxobutanoic acid <=> L-Valine. L-Valine + 2-Oxoglutarate <=> 3-Methyl-2-oxobutanoic acid + L-Glutamate (R01214, EC 2.6.1.42). Catalysed by branched-chain amino acid aminotransferase: BWD162_007620.
6) New starting compound: 2-Oxobutanoate => (S)-2-Aceto-2-hydroxybutanoate. Pyruvate + 2-Oxobutanoate <=> (S)-2-Aceto-2-hydroxybutanoate + CO2 (R08648, EC 2.2.1.6). Catalysed by acetolactate synthase I/II/III large subunit: BWD162_008960.
7) (S)-2-Aceto-2-hydroxybutanoate <=> (R)-3-Hydroxy-3-methyl-2-oxopentanoate (R05069, EC 1.1.1.86). Catalysed by ketol-acid reductoisomerase: BWD162_008920.
8) (R)-3-Hydroxy-3-methyl-2-oxopentanoate => (R)-2,3-Dihydroxy-3-methylpentanoate. (R)-2,3-Dihydroxy-3-methylpentanoate + NADP+ <=> (R)-3-Hydroxy-3-methyl-2-oxopentanoate + NADPH + H+ (R05068, EC 1.1.1.86). Catalysed by ketol-acid reductoisomerase: BWD162_008920.
9) (R)-2,3-Dihydroxy-3-methylpentanoate => (S)-3-Methyl-2-oxopentanoic acid. (R)-2,3-Dihydroxy-3-methylpentanoate <=> (S)-3-Methyl-2-oxopentanoic acid + H2O (R05070, EC 4.2.1.9). Catalysed by dihydroxy-acid dehydratase: BWD162_015630.
10) (S)-3-Methyl-2-oxopentanoic acid <=> L-Isoleucine. L-Isoleucine + 2-Oxoglutarate <=> (S)-3-Methyl-2-oxopentanoic acid + L-Glutamate (R02199, EC 2.6.1.42). Catalysed by branched-chain amino acid aminotransferase: BWD162_007620.

## Further reactions
  L-Aspartate => 4-Phospho-L-aspartate. ATP + L-Aspartate <=> ADP + 4-Phospho-L-aspartate (R00480, EC 2.7.2.4). Catalysed by aspartate kinase: BWD162_002180.
  4-Phospho-L-aspartate => L-Aspartate 4-semialdehyde. L-Aspartate 4-semialdehyde + Orthophosphate + NADP+ <=> 4-Phospho-L-aspartate + NADPH + H+ (R02291, EC 1.2.1.11). Catalysed by aspartate-semialdehyde dehydrogenase: BWD162_010430.
  Links 2-Oxoglutarate + L-Phenylalanine and L-Glutamate + Phenylpyruvate. L-Phenylalanine + 2-Oxoglutarate <=> Phenylpyruvate + L-Glutamate (R00694, EC 2.6.1.1). Catalysed by aspartate aminotransferase: BWD162_009500.
  Links 2-Oxoglutarate + L-Tyrosine and L-Glutamate + 3-(4-Hydroxyphenyl)pyruvate. L-Tyrosine + 2-Oxoglutarate <=> 3-(4-Hydroxyphenyl)pyruvate + L-Glutamate (R00734, EC 2.6.1.1). Catalysed by aspartate aminotransferase: BWD162_009500.
  2-Oxoglutarate => Succinyl-CoA. 2-Oxoglutarate + CoA + NAD+ <=> Succinyl-CoA + CO2 + NADH + H+ (R08549, EC 1.2.1.105). Catalysed by 2-oxoglutarate dehydrogenase E1 component: BWD162_014570; dihydrolipoyl dehydrogenase: BWD162_003870, BWD162_014550; 2-oxoglutarate dehydrogenase E2 component (dihydrolipoamide succinyltransferase): BWD162_014560.
  2-Oxoadipate => Glutaryl-CoA. 2-Oxoadipate + CoA + NAD+ <=> Glutaryl-CoA + CO2 + NADH + H+ (R01933, EC 1.2.1.-). Catalysed by dihydrolipoyl dehydrogenase: BWD162_003870, BWD162_014550; 2-oxoglutarate dehydrogenase E2 component (dihydrolipoamide succinyltransferase): BWD162_014560.
  Pyruvate => Acetyl-CoA. Pyruvate + CoA + NAD+ <=> Acetyl-CoA + CO2 + NADH + H+ (R00209, EC 1.2.1.104). Catalysed by pyruvate dehydrogenase E1 component subunit alpha: BWD162_003830; pyruvate dehydrogenase E1 component subunit beta: BWD162_003840; dihydrolipoyl dehydrogenase: BWD162_003870, BWD162_014550; pyruvate dehydrogenase E2 component (dihydrolipoyllysine-residue acetyltransferase): BWD162_003850.
  3-Methyl-2-oxobutanoic acid => 2-Methylpropanoyl-CoA. 3-Methyl-2-oxobutanoic acid + CoA + NAD+ <=> 2-Methylpropanoyl-CoA + CO2 + NADH + H+ (R01210, EC 1.2.1.25). Catalysed by dihydrolipoyl dehydrogenase: BWD162_003870, BWD162_014550.
  2-Oxobutanoate <=> (S)-2-Aminobutanoate. (S)-2-Aminobutanoate + 2-Oxoglutarate <=> 2-Oxobutanoate + L-Glutamate (R10991, EC 2.6.1.42). Catalysed by branched-chain amino acid aminotransferase: BWD162_007620.
  (S)-3-Methyl-2-oxopentanoic acid => (S)-2-Methylbutanoyl-CoA. (S)-3-Methyl-2-oxopentanoic acid + CoA + NAD+ <=> (S)-2-Methylbutanoyl-CoA + CO2 + NADH + H+ (R03171, EC 1.2.1.25). Catalysed by dihydrolipoyl dehydrogenase: BWD162_003870, BWD162_014550.
  Oxaloacetate <=> L-Aspartate. L-Aspartate + 2-Oxoglutarate <=> Oxaloacetate + L-Glutamate (R00355, EC 2.6.1.1). Catalysed by aspartate aminotransferase: BWD162_009500.
  4-Methyl-2-oxopentanoate <=> L-Leucine. L-Leucine + 2-Oxoglutarate <=> 4-Methyl-2-oxopentanoate + L-Glutamate (R01090, EC 2.6.1.42). Catalysed by branched-chain amino acid aminotransferase: BWD162_007620.
  4-Methyl-2-oxopentanoate => 3-Methylbutanoyl-CoA. 4-Methyl-2-oxopentanoate + CoA + NAD+ <=> 3-Methylbutanoyl-CoA + CO2 + NADH + H+ (R01651, EC 1.2.1.25). Catalysed by dihydrolipoyl dehydrogenase: BWD162_003870, BWD162_014550.
  Links 2-Oxo-5-methylthiopentanoic acid and Homomethionine. 2-Oxo-5-methylthiopentanoic acid + L-Amino acid <=> Homomethionine + 2-Oxo acid (R08622, EC 2.6.1.-). Catalysed by branched-chain amino acid aminotransferase: BWD162_007620.
  Links 2-Oxo-6-methylthiohexanoic acid and Dihomomethionine. 2-Oxo-6-methylthiohexanoic acid + L-Amino acid <=> Dihomomethionine + 2-Oxo acid (R08626, EC 2.6.1.-). Catalysed by branched-chain amino acid aminotransferase: BWD162_007620.

## Modules complete in this genome
  Ornithine biosynthesis, glutamate => ornithine (M00028)
  Citrate cycle, first carbon oxidation, oxaloacetate => 2-oxoglutarate (M00010)
  Citrate cycle, second carbon oxidation, 2-oxoglutarate => oxaloacetate (M00011)
  Pyruvate oxidation, pyruvate => acetyl-CoA (M00307)
